One subsystem of 457421.0 (lanl/friendlyNets), a genome-scale metabolic model of Clostridiales bacterium 1_7_47FAA: 4 reactions and 22 genes.
The model file names no subsystems; reactions are grouped by the subsystem or pathway that their identifiers have in BiGG, VMH, KEGG or MetaCyc, so a group may be only a fragment of its pathway.

1. glycerol:NAD+ 2-oxidoreductase, EC 1.1.1.6
   NAD + Glycerol <-> Glycerone + NADH + H+  (cytosol)
   Genes: EEQ59682.1 or EEQ59278.1

2. ATP:glycerone phosphotransferase, EC 2.7.1.29
   ATP + Glycerone -> ADP + H+ + Glycerone-phosphate  (cytosol)
   Genes: EEQ62386.1 or EEQ61029.1 or EEQ62387.1 or EEQ61030.1

3. ATP:glycerol 3-phosphotransferase, EC 2.7.1.30
   ATP + Glycerol -> ADP + H+ + Glycerol-3-phosphate  (cytosol)
   Genes: EEQ58930.1 or EEQ59373.1 or EEQ59377.1 or EEQ60215.1

4. Glycerol:NAD+ oxidoreductase, EC 1.1.1.-, 1.1.1.1, 1.1.1.21
   NAD + Glycerol <-> NADH + H+ + D-Glyceraldehyde  (cytosol)
   Genes: EEQ58631.1 or EEQ62036.1 or EEQ60657.1 or EEQ61056.1 or EEQ56952.1 or EEQ60440.1 or EEQ56347.1 or EEQ60448.1 or EEQ59489.1 or EEQ58858.1 or EEQ60446.1 or EEQ62038.1

Genes: EEQ59682.1, EEQ59278.1, EEQ58930.1, EEQ59373.1, EEQ59377.1, EEQ60215.1, EEQ58631.1, EEQ62036.1, EEQ60657.1, EEQ61056.1, EEQ56952.1, EEQ60440.1, EEQ56347.1, EEQ60448.1, EEQ59489.1, EEQ58858.1, EEQ60446.1, EEQ62038.1, EEQ62386.1, EEQ61029.1, EEQ62387.1, EEQ61030.1

Subsystem: Glycerolipid metabolism